# Nucleotide excision repair - Sphingomonas sp. NIC1
KEGG pathway snj03420
Organism: Sphingomonas sp. NIC1 (Prokaryotes > Bacteria > Alphaproteobacteria > Sphingomonas)
Genes are placed on KEGG's reference pathway by orthology. The organism may not use every step.
Class: Genetic Information Processing > Replication and repair

Genes:
  A7E77_03610: DEAD/DEAH box helicase [K03723; EC 5.6.2.4]
  A7E77_14375: transcription-repair coupling factor [K03723; EC 5.6.2.4]
  A7E77_08865: excinuclease ABC subunit
  A7E77_02955: excinuclease ABC subunit
  A7E77_05225: excinuclease ABC subunit
